De Novo Triacylglycerol Biosynthesis TG(20:2(11Z,14Z)/20:3(5Z,8Z,11Z)/20:2(11Z,14Z)) (SMP0160330)

Organism: Bos taurus
Category: Metabolite Pathway / Metabolic
Propagated by homology from SMP0034690

Description:
A triglyceride (TG, triacylglycerol, TAG, or triacylglyceride) is an ester derived from glycerol and three fatty acids. Triglycerides are the main constituents of body fat in humans and other animals, as well as vegetable fat. They are also present in the blood to enable the bidirectional transference of adipose fat and blood glucose from the liver, and are a major component of human skin oils. (Wikipedia) De novo biosynthesis of triglycerides is also known as the phosphatidic acid pathway, and it is mainly associated with the liver and adipose tissue. All membrane-localized enzymes are coloured dark green in the image. First, dihydroxyacetone phosphate (or glycerone phosphate) from glycolysis is used by the cytosolic enzyme glycerol-3-phosphate dehydrogenase [NAD(+)] to synthesize sn-glycerol 3-phosphate. Second, the mitochondrial outer membrane enzyme glycerol-3-phosphate acyltransferase esterifies an acyl-group to the sn-1 position of sn-glycerol 3-phosphate to form 1-acyl-sn-glycerol 3-phosphate (lysophosphatidic acid or LPA). The next three steps are localized to the endoplasmic reticulum membrane. The enzyme 1-acyl-sn-glycerol-3-phosphate acyltransferase converts LPA into phosphatidic acid (1,2-diacyl-sn-glycerol 3-phosphate) by esterifying an acyl-group to the sn-2 position of the glycerol backbone. Next, magnesium-dependent phosphatidate phosphatase catalyzes the conversion of phosphatidic acid into diacylglycerol. Last, the enzyme diacylglycerol O-acyltransferase synthesizes triacylglycerol from diacylglycerol and a fatty acyl-CoA.

Proteins:
Glycerol-3-phosphate dehydrogenase [NAD(+)], cytoplasmic (GPD1, Q5EA88)

Metabolites:
Coenzyme A; DG(20:2(11Z,14Z)/20:3(5Z,8Z,11Z)/0:0); Dihydroxyacetone phosphate; Eicosadienoyl-CoA; Glycerol 3-phosphate; Hydrogen Ion; LysoPA(20:2(11Z,14Z)/0:0); Meadoyl-CoA; NAD; NADH; PA(20:2(11Z,14Z)/20:3(5Z,8Z,11Z)); Phosphate; TG(20:2(11Z,14Z)/20:3(5Z,8Z,11Z)/20:2(11Z,14Z)); Water

Reactions among these elements:
1. Dihydroxyacetone phosphate + NADH => Glycerol 3-phosphate + NAD; enzyme: Glycerol-3-phosphate dehydrogenase [NAD(+)], cytoplasmic (GPD1)
2. Eicosadienoyl-CoA + Glycerol 3-phosphate => Coenzyme A + LysoPA(20:2(11Z,14Z)/0:0); enzyme: Glycerol-3-phosphate acyltransferase (GNPAT)
3. LysoPA(20:2(11Z,14Z)/0:0) + Meadoyl-CoA => Coenzyme A + PA(20:2(11Z,14Z)/20:3(5Z,8Z,11Z)); enzyme: 1-Acyl-sn-glycerol-3-phosphate acyltransferase (AGPAT1)
4. PA(20:2(11Z,14Z)/20:3(5Z,8Z,11Z)) + Water => DG(20:2(11Z,14Z)/20:3(5Z,8Z,11Z)/0:0) + Phosphate; enzyme: Phosphatidate phosphatase
5. DG(20:2(11Z,14Z)/20:3(5Z,8Z,11Z)/0:0) + Eicosadienoyl-CoA => TG(20:2(11Z,14Z)/20:3(5Z,8Z,11Z)/20:2(11Z,14Z)) + Coenzyme A; enzyme: Diacylglycerol O-acyltransferase

References:
PMID 16305752, PMID 16276094, PMID 11860120, PMID 19393038, PMID 11827942, PMID 12077321